One subsystem of ZS_bin_9_pep (JianfengLiu1/Biohydrogen_GEMs_iMeta), a genome-scale metabolic model of an organism or community that the file does not name: 4 reactions.
The model file names no subsystems; reactions are grouped by the subsystem or pathway that their identifiers have in BiGG, VMH, KEGG or MetaCyc, so a group may be only a fragment of its pathway.

- CoA + H2O → 2 H+ + Pantetheine 4'-phosphate + Adenosine 3',5'-bisphosphate in the cytosol. Acyl Carrier Protein Synthase (EC 3.6.1.-), no gene assigned.
- D-4'-Phosphopantothenate + CTP + L-Cysteine → N-((R)-4-Phosphopantothenoyl)-L-cysteine + CDP + H+ + Phosphate in the cytosol. Phosphopantothenate-cysteine ligase (EC 6.3.2.5), no gene assigned.
- 5-amino-1-(5-phospho-D-ribosyl)imidazole → 5-hydroxybenzimidazole + Formate + Ammonium + Phosphate in the cytosol. 5-hydroxybenzimidazole synthase, no gene assigned.
- 5-hydroxybenzimidazole + 2 S-Adenosyl-L-methionine + NADPH → 5,6-Dimethylbenzimidazole + 2 S-Adenosyl-L-homocysteine + H2O + H+ + NADP+ in the cytosol. 5-hydroxybenzimidazole methyltransferase, no gene assigned.

Subsystem: Vitamins and Cofactor Biosynthesis